One subsystem of Model Exported from COBRA Toolbox (emilpaulitz/PCM), a genome-scale metabolic model of an organism or community that the file does not name: 5926 reactions and 125 genes (part 69 of 223).

reaction | equation | compartment | EC | gene rule | PMID
photosystem II | 2 H2O, water [chloroplast] + 4 H+, proton [chloroplast] + 4 Photon [chloroplast] + 2 Plastoquinone-9 [chloroplast] + 0.00847227 prot_G00024 [chloroplast] + 0.00585607 prot_G00137 [chloroplast] + 0.00852701 prot_G00232 [chloroplast] + 0.0043989 prot_G00284 [chloroplast] + 0.00411388 prot_G00503 [chloroplast] + 0.00354605 prot_G00579 [chloroplast] + 0.00334461 prot_G00816 [chloroplast] + 0.00747528 prot_G01199 [chloroplast] + 0.0106338 prot_G01365 [chloroplast] + 0.0118793 prot_G01575 [chloroplast] + 0.0170967 prot_G01673 [chloroplast] + 0.0033811 prot_G01740 [chloroplast] + 0.014829 prot_G01779 [chloroplast] + 0.0144323 prot_P56761 [chloroplast] + 0.00342562 prot_P56779 [chloroplast] + 0.00150243 prot_P56781 [chloroplast] + 0.0025454 prot_P56782 [chloroplast] + 0.00239724 prot_P56790 [chloroplast] + 0.00163125 prot_P60129 [chloroplast] + 0.00139477 prot_P61839 [chloroplast] + 0.00161446 prot_P62095 [chloroplast] + 0.00152104 prot_P62100 [chloroplast] + 0.00138054 prot_P62109 [chloroplast] + 0.00172321 prot_P62113 [chloroplast] => O2, oxygen [chloroplast] + 4 H+, proton [thylakoidLumen] + 2 Plastoquinol-9 [chloroplast] | several | 1.10.3.9 | ATTanz_1_CG10110 and ATTanz_1_CG10430 and ATTanz_1_CG11160 and ATTanz_1_CG11250 and ATTanz_1_1G15490 and ATTanz_1_1G42390 and ATTanz_1_1G59910 and ATTanz_1_1G70640 and ATTanz_1_2G14190 and ATTanz_1_2G29960 and ATTanz_1_3G30260 and ATTanz_1_4G14150 and ATTanz_1_5G66040 and AtCg00070 and AtCg00080 and AtCg00220 and AtCg00270 and AtCg00300 and AtCg00550 and AtCg00560 and AtCg00570 and AtCg00580 and AtCg00690 and AtCg00700 | -
photosystem II | 2 H2O, water [chloroplast] + 4 H+, proton [chloroplast] + 4 Photon [chloroplast] + 2 Plastoquinone-9 [chloroplast] + 0.00847227 prot_G00024 [chloroplast] + 0.00585607 prot_G00137 [chloroplast] + 0.00852701 prot_G00232 [chloroplast] + 0.0043989 prot_G00284 [chloroplast] + 0.00411388 prot_G00503 [chloroplast] + 0.00354605 prot_G00579 [chloroplast] + 0.00334461 prot_G00816 [chloroplast] + 0.00747528 prot_G01199 [chloroplast] + 0.0106338 prot_G01365 [chloroplast] + 0.0118793 prot_G01575 [chloroplast] + 0.0033811 prot_G01664 [chloroplast] + 0.0170967 prot_G01717 [chloroplast] + 0.014829 prot_G01779 [chloroplast] + 0.0144323 prot_P56761 [chloroplast] + 0.00342562 prot_P56779 [chloroplast] + 0.00150243 prot_P56781 [chloroplast] + 0.0025454 prot_P56782 [chloroplast] + 0.00239724 prot_P56790 [chloroplast] + 0.00163125 prot_P60129 [chloroplast] + 0.00139477 prot_P61839 [chloroplast] + 0.00161446 prot_P62095 [chloroplast] + 0.00152104 prot_P62100 [chloroplast] + 0.00138054 prot_P62109 [chloroplast] + 0.00172321 prot_P62113 [chloroplast] => O2, oxygen [chloroplast] + 4 H+, proton [thylakoidLumen] + 2 Plastoquinol-9 [chloroplast] | several | 1.10.3.9 | ATTanz_1_CG10110 and ATTanz_1_CG10430 and ATTanz_1_CG11150 and ATTanz_1_CG11260 and ATTanz_1_1G15490 and ATTanz_1_1G42390 and ATTanz_1_1G59910 and ATTanz_1_1G70640 and ATTanz_1_2G14190 and ATTanz_1_2G29960 and ATTanz_1_3G30260 and ATTanz_1_4G14150 and ATTanz_1_5G66040 and AtCg00070 and AtCg00080 and AtCg00220 and AtCg00270 and AtCg00300 and AtCg00550 and AtCg00560 and AtCg00570 and AtCg00580 and AtCg00690 and AtCg00700 | -
photosystem II | 2 H2O, water [chloroplast] + 4 H+, proton [chloroplast] + 4 Photon [chloroplast] + 2 Plastoquinone-9 [chloroplast] + 0.00847227 prot_G00024 [chloroplast] + 0.00585607 prot_G00137 [chloroplast] + 0.00852701 prot_G00232 [chloroplast] + 0.0043989 prot_G00284 [chloroplast] + 0.00411388 prot_G00503 [chloroplast] + 0.00354605 prot_G00579 [chloroplast] + 0.00334461 prot_G00816 [chloroplast] + 0.00747528 prot_G01199 [chloroplast] + 0.0106338 prot_G01365 [chloroplast] + 0.0266649 prot_G01619 [chloroplast] + 0.0170967 prot_G01673 [chloroplast] + 0.0118793 prot_G01726 [chloroplast] + 0.0033811 prot_G01740 [chloroplast] + 0.0144323 prot_P56761 [chloroplast] + 0.00342562 prot_P56779 [chloroplast] + 0.00150243 prot_P56781 [chloroplast] + 0.0025454 prot_P56782 [chloroplast] + 0.00239724 prot_P56790 [chloroplast] + 0.00163125 prot_P60129 [chloroplast] + 0.00139477 prot_P61839 [chloroplast] + 0.00161446 prot_P62095 [chloroplast] + 0.00152104 prot_P62100 [chloroplast] + 0.00138054 prot_P62109 [chloroplast] + 0.00172321 prot_P62113 [chloroplast] => O2, oxygen [chloroplast] + 4 H+, proton [thylakoidLumen] + 2 Plastoquinol-9 [chloroplast] | several | 1.10.3.9 | ATTanz_1_CG10040 and ATTanz_1_CG10500 and ATTanz_1_CG11160 and ATTanz_1_CG11250 and ATTanz_1_1G15490 and ATTanz_1_1G42390 and ATTanz_1_1G59910 and ATTanz_1_1G70640 and ATTanz_1_2G14190 and ATTanz_1_2G29960 and ATTanz_1_3G30260 and ATTanz_1_4G14150 and ATTanz_1_5G66040 and AtCg00070 and AtCg00080 and AtCg00220 and AtCg00270 and AtCg00300 and AtCg00550 and AtCg00560 and AtCg00570 and AtCg00580 and AtCg00690 and AtCg00700 | -
photosystem II | 2 H2O, water [chloroplast] + 4 H+, proton [chloroplast] + 4 Photon [chloroplast] + 2 Plastoquinone-9 [chloroplast] + 0.00847227 prot_G00024 [chloroplast] + 0.00585607 prot_G00137 [chloroplast] + 0.00852701 prot_G00232 [chloroplast] + 0.0043989 prot_G00284 [chloroplast] + 0.00411388 prot_G00503 [chloroplast] + 0.00354605 prot_G00579 [chloroplast] + 0.00334461 prot_G00816 [chloroplast] + 0.00747528 prot_G01199 [chloroplast] + 0.0106338 prot_G01365 [chloroplast] + 0.0266649 prot_G01619 [chloroplast] + 0.0033811 prot_G01664 [chloroplast] + 0.0170967 prot_G01717 [chloroplast] + 0.0118793 prot_G01726 [chloroplast] + 0.0144323 prot_P56761 [chloroplast] + 0.00342562 prot_P56779 [chloroplast] + 0.00150243 prot_P56781 [chloroplast] + 0.0025454 prot_P56782 [chloroplast] + 0.00239724 prot_P56790 [chloroplast] + 0.00163125 prot_P60129 [chloroplast] + 0.00139477 prot_P61839 [chloroplast] + 0.00161446 prot_P62095 [chloroplast] + 0.00152104 prot_P62100 [chloroplast] + 0.00138054 prot_P62109 [chloroplast] + 0.00172321 prot_P62113 [chloroplast] => O2, oxygen [chloroplast] + 4 H+, proton [thylakoidLumen] + 2 Plastoquinol-9 [chloroplast] | several | 1.10.3.9 | ATTanz_1_CG10040 and ATTanz_1_CG10500 and ATTanz_1_CG11150 and ATTanz_1_CG11260 and ATTanz_1_1G15490 and ATTanz_1_1G42390 and ATTanz_1_1G59910 and ATTanz_1_1G70640 and ATTanz_1_2G14190 and ATTanz_1_2G29960 and ATTanz_1_3G30260 and ATTanz_1_4G14150 and ATTanz_1_5G66040 and AtCg00070 and AtCg00080 and AtCg00220 and AtCg00270 and AtCg00300 and AtCg00550 and AtCg00560 and AtCg00570 and AtCg00580 and AtCg00690 and AtCg00700 | -
photosystem II | 2 H2O, water [chloroplast] + 4 H+, proton [chloroplast] + 4 Photon [chloroplast] + 2 Plastoquinone-9 [chloroplast] + 0.00847227 prot_G00024 [chloroplast] + 0.00585607 prot_G00137 [chloroplast] + 0.00852701 prot_G00232 [chloroplast] + 0.0043989 prot_G00284 [chloroplast] + 0.00411388 prot_G00503 [chloroplast] + 0.00354605 prot_G00579 [chloroplast] + 0.00334461 prot_G00816 [chloroplast] + 0.00747528 prot_G01199 [chloroplast] + 0.0106338 prot_G01365 [chloroplast] + 0.0162694 prot_G01576 [chloroplast] + 0.0106965 prot_G01588 [chloroplast] + 0.0033811 prot_G01664 [chloroplast] + 0.0266649 prot_G01696 [chloroplast] + 0.0144323 prot_P56761 [chloroplast] + 0.00342562 prot_P56779 [chloroplast] + 0.00150243 prot_P56781 [chloroplast] + 0.0025454 prot_P56782 [chloroplast] + 0.00239724 prot_P56790 [chloroplast] + 0.00163125 prot_P60129 [chloroplast] + 0.00139477 prot_P61839 [chloroplast] + 0.00161446 prot_P62095 [chloroplast] + 0.00152104 prot_P62100 [chloroplast] + 0.00138054 prot_P62109 [chloroplast] + 0.00172321 prot_P62113 [chloroplast] => O2, oxygen [chloroplast] + 4 H+, proton [thylakoidLumen] + 2 Plastoquinol-9 [chloroplast] | several | 1.10.3.9 | ATTanz_1_CG10360 and ATTanz_1_CG10590 and ATTanz_1_CG10730 and ATTanz_1_CG11260 and ATTanz_1_1G15490 and ATTanz_1_1G42390 and ATTanz_1_1G59910 and ATTanz_1_1G70640 and ATTanz_1_2G14190 and ATTanz_1_2G29960 and ATTanz_1_3G30260 and ATTanz_1_4G14150 and ATTanz_1_5G66040 and AtCg00070 and AtCg00080 and AtCg00220 and AtCg00270 and AtCg00300 and AtCg00550 and AtCg00560 and AtCg00570 and AtCg00580 and AtCg00690 and AtCg00700 | -
photosystem II | 2 H2O, water [chloroplast] + 4 H+, proton [chloroplast] + 4 Photon [chloroplast] + 2 Plastoquinone-9 [chloroplast] + 0.00847227 prot_G00024 [chloroplast] + 0.00585607 prot_G00137 [chloroplast] + 0.00852701 prot_G00232 [chloroplast] + 0.0043989 prot_G00284 [chloroplast] + 0.00411388 prot_G00503 [chloroplast] + 0.00354605 prot_G00579 [chloroplast] + 0.00334461 prot_G00816 [chloroplast] + 0.00747528 prot_G01199 [chloroplast] + 0.0106338 prot_G01365 [chloroplast] + 0.0118793 prot_G01575 [chloroplast] + 0.0033811 prot_G01636 [chloroplast] + 0.0170967 prot_G01673 [chloroplast] + 0.0266649 prot_G01698 [chloroplast] + 0.0144323 prot_P56761 [chloroplast] + 0.00342562 prot_P56779 [chloroplast] + 0.00150243 prot_P56781 [chloroplast] + 0.0025454 prot_P56782 [chloroplast] + 0.00239724 prot_P56790 [chloroplast] + 0.00163125 prot_P60129 [chloroplast] + 0.00139477 prot_P61839 [chloroplast] + 0.00161446 prot_P62095 [chloroplast] + 0.00152104 prot_P62100 [chloroplast] + 0.00138054 prot_P62109 [chloroplast] + 0.00172321 prot_P62113 [chloroplast] => O2, oxygen [chloroplast] + 4 H+, proton [thylakoidLumen] + 2 Plastoquinol-9 [chloroplast] | several | 1.10.3.9 | ATTanz_1_CG10110 and ATTanz_1_CG10540 and ATTanz_1_CG11040 and ATTanz_1_CG11250 and ATTanz_1_1G15490 and ATTanz_1_1G42390 and ATTanz_1_1G59910 and ATTanz_1_1G70640 and ATTanz_1_2G14190 and ATTanz_1_2G29960 and ATTanz_1_3G30260 and ATTanz_1_4G14150 and ATTanz_1_5G66040 and AtCg00070 and AtCg00080 and AtCg00220 and AtCg00270 and AtCg00300 and AtCg00550 and AtCg00560 and AtCg00570 and AtCg00580 and AtCg00690 and AtCg00700 | -
photosystem II | 2 H2O, water [chloroplast] + 4 H+, proton [chloroplast] + 4 Photon [chloroplast] + 2 Plastoquinone-9 [chloroplast] + 0.00847227 prot_G00024 [chloroplast] + 0.00585607 prot_G00137 [chloroplast] + 0.00852701 prot_G00232 [chloroplast] + 0.0043989 prot_G00284 [chloroplast] + 0.00411388 prot_G00503 [chloroplast] + 0.00354605 prot_G00579 [chloroplast] + 0.00334461 prot_G00816 [chloroplast] + 0.00747528 prot_G01199 [chloroplast] + 0.0106338 prot_G01365 [chloroplast] + 0.0118793 prot_G01575 [chloroplast] + 0.0170967 prot_G01601 [chloroplast] + 0.0033811 prot_G01664 [chloroplast] + 0.0266649 prot_G01698 [chloroplast] + 0.0144323 prot_P56761 [chloroplast] + 0.00342562 prot_P56779 [chloroplast] + 0.00150243 prot_P56781 [chloroplast] + 0.0025454 prot_P56782 [chloroplast] + 0.00239724 prot_P56790 [chloroplast] + 0.00163125 prot_P60129 [chloroplast] + 0.00139477 prot_P61839 [chloroplast] + 0.00161446 prot_P62095 [chloroplast] + 0.00152104 prot_P62100 [chloroplast] + 0.00138054 prot_P62109 [chloroplast] + 0.00172321 prot_P62113 [chloroplast] => O2, oxygen [chloroplast] + 4 H+, proton [thylakoidLumen] + 2 Plastoquinol-9 [chloroplast] | several | 1.10.3.9 | ATTanz_1_CG10110 and ATTanz_1_CG10540 and ATTanz_1_CG11030 and ATTanz_1_CG11260 and ATTanz_1_1G15490 and ATTanz_1_1G42390 and ATTanz_1_1G59910 and ATTanz_1_1G70640 and ATTanz_1_2G14190 and ATTanz_1_2G29960 and ATTanz_1_3G30260 and ATTanz_1_4G14150 and ATTanz_1_5G66040 and AtCg00070 and AtCg00080 and AtCg00220 and AtCg00270 and AtCg00300 and AtCg00550 and AtCg00560 and AtCg00570 and AtCg00580 and AtCg00690 and AtCg00700 | -
photosystem II | 2 H2O, water [chloroplast] + 4 H+, proton [chloroplast] + 4 Photon [chloroplast] + 2 Plastoquinone-9 [chloroplast] + 0.00847227 prot_G00024 [chloroplast] + 0.00585607 prot_G00137 [chloroplast] + 0.00852701 prot_G00232 [chloroplast] + 0.0043989 prot_G00284 [chloroplast] + 0.00411388 prot_G00503 [chloroplast] + 0.00354605 prot_G00579 [chloroplast] + 0.00334461 prot_G00816 [chloroplast] + 0.00721216 prot_G01079 [chloroplast] + 0.0106338 prot_G01365 [chloroplast] + 0.0106965 prot_G01588 [chloroplast] + 0.0033811 prot_G01684 [chloroplast] + 0.0266649 prot_G01698 [chloroplast] + 0.0167511 prot_G01767 [chloroplast] + 0.0144323 prot_P56761 [chloroplast] + 0.00342562 prot_P56779 [chloroplast] + 0.00150243 prot_P56781 [chloroplast] + 0.0025454 prot_P56782 [chloroplast] + 0.00239724 prot_P56790 [chloroplast] + 0.00163125 prot_P60129 [chloroplast] + 0.00139477 prot_P61839 [chloroplast] + 0.00161446 prot_P62095 [chloroplast] + 0.00152104 prot_P62100 [chloroplast] + 0.00138054 prot_P62109 [chloroplast] + 0.00172321 prot_P62113 [chloroplast] => O2, oxygen [chloroplast] + 4 H+, proton [thylakoidLumen] + 2 Plastoquinol-9 [chloroplast] | several | 1.10.3.9 | ATTanz_1_CG10360 and ATTanz_1_CG10540 and ATTanz_1_CG11350 and ATTanz_1_CG11570 and ATTanz_1_1G15490 and ATTanz_1_1G42390 and ATTanz_1_1G59910 and ATTanz_1_1G70640 and ATTanz_1_2G14190 and ATTanz_1_2G29960 and ATTanz_1_3G30260 and ATTanz_1_4G28350 and ATTanz_1_5G66040 and AtCg00070 and AtCg00080 and AtCg00220 and AtCg00270 and AtCg00300 and AtCg00550 and AtCg00560 and AtCg00570 and AtCg00580 and AtCg00690 and AtCg00700 | -
photosystem II | 2 H2O, water [chloroplast] + 4 H+, proton [chloroplast] + 4 Photon [chloroplast] + 2 Plastoquinone-9 [chloroplast] + 0.00847227 prot_G00024 [chloroplast] + 0.00585607 prot_G00137 [chloroplast] + 0.00852701 prot_G00232 [chloroplast] + 0.0043989 prot_G00284 [chloroplast] + 0.00411388 prot_G00503 [chloroplast] + 0.00354605 prot_G00579 [chloroplast] + 0.00334461 prot_G00816 [chloroplast] + 0.00747528 prot_G01199 [chloroplast] + 0.0106338 prot_G01365 [chloroplast] + 0.0033811 prot_G01568 [chloroplast] + 0.0118793 prot_G01575 [chloroplast] + 0.0266649 prot_G01698 [chloroplast] + 0.0167511 prot_G01767 [chloroplast] + 0.0144323 prot_P56761 [chloroplast] + 0.00342562 prot_P56779 [chloroplast] + 0.00150243 prot_P56781 [chloroplast] + 0.0025454 prot_P56782 [chloroplast] + 0.00239724 prot_P56790 [chloroplast] + 0.00163125 prot_P60129 [chloroplast] + 0.00139477 prot_P61839 [chloroplast] + 0.00161446 prot_P62095 [chloroplast] + 0.00152104 prot_P62100 [chloroplast] + 0.00138054 prot_P62109 [chloroplast] + 0.00172321 prot_P62113 [chloroplast] => O2, oxygen [chloroplast] + 4 H+, proton [thylakoidLumen] + 2 Plastoquinol-9 [chloroplast] | several | 1.10.3.9 | ATTanz_1_CG10110 and ATTanz_1_CG10540 and ATTanz_1_CG10940 and ATTanz_1_CG11350 and ATTanz_1_1G15490 and ATTanz_1_1G42390 and ATTanz_1_1G59910 and ATTanz_1_1G70640 and ATTanz_1_2G14190 and ATTanz_1_2G29960 and ATTanz_1_3G30260 and ATTanz_1_4G14150 and ATTanz_1_5G66040 and AtCg00070 and AtCg00080 and AtCg00220 and AtCg00270 and AtCg00300 and AtCg00550 and AtCg00560 and AtCg00570 and AtCg00580 and AtCg00690 and AtCg00700 | -
photosystem II | 2 H2O, water [chloroplast] + 4 H+, proton [chloroplast] + 4 Photon [chloroplast] + 2 Plastoquinone-9 [chloroplast] + 0.00847227 prot_G00024 [chloroplast] + 0.00585607 prot_G00137 [chloroplast] + 0.00852701 prot_G00232 [chloroplast] + 0.0043989 prot_G00284 [chloroplast] + 0.00411388 prot_G00503 [chloroplast] + 0.00354605 prot_G00579 [chloroplast] + 0.00334461 prot_G00816 [chloroplast] + 0.00747528 prot_G01199 [chloroplast] + 0.0106338 prot_G01365 [chloroplast] + 0.0118793 prot_G01575 [chloroplast] + 0.0170967 prot_G01639 [chloroplast] + 0.0266649 prot_G01698 [chloroplast] + 0.0033811 prot_G01765 [chloroplast] + 0.0144323 prot_P56761 [chloroplast] + 0.00342562 prot_P56779 [chloroplast] + 0.00150243 prot_P56781 [chloroplast] + 0.0025454 prot_P56782 [chloroplast] + 0.00239724 prot_P56790 [chloroplast] + 0.00163125 prot_P60129 [chloroplast] + 0.00139477 prot_P61839 [chloroplast] + 0.00161446 prot_P62095 [chloroplast] + 0.00152104 prot_P62100 [chloroplast] + 0.00138054 prot_P62109 [chloroplast] + 0.00172321 prot_P62113 [chloroplast] => O2, oxygen [chloroplast] + 4 H+, proton [thylakoidLumen] + 2 Plastoquinol-9 [chloroplast] | several | 1.10.3.9 | ATTanz_1_CG10110 and ATTanz_1_CG10540 and ATTanz_1_CG10930 and ATTanz_1_CG11360 and ATTanz_1_1G15490 and ATTanz_1_1G42390 and ATTanz_1_1G59910 and ATTanz_1_1G70640 and ATTanz_1_2G14190 and ATTanz_1_2G29960 and ATTanz_1_3G30260 and ATTanz_1_4G14150 and ATTanz_1_5G66040 and AtCg00070 and AtCg00080 and AtCg00220 and AtCg00270 and AtCg00300 and AtCg00550 and AtCg00560 and AtCg00570 and AtCg00580 and AtCg00690 and AtCg00700 | -
photosystem II | 2 H2O, water [chloroplast] + 4 H+, proton [chloroplast] + 4 Photon [chloroplast] + 2 Plastoquinone-9 [chloroplast] + 0.00847227 prot_G00024 [chloroplast] + 0.00585607 prot_G00137 [chloroplast] + 0.00852701 prot_G00232 [chloroplast] + 0.0043989 prot_G00284 [chloroplast] + 0.00411388 prot_G00503 [chloroplast] + 0.00354605 prot_G00579 [chloroplast] + 0.00334461 prot_G00816 [chloroplast] + 0.00747528 prot_G01199 [chloroplast] + 0.0106338 prot_G01365 [chloroplast] + 0.0266649 prot_G01696 [chloroplast] + 0.0170967 prot_G01717 [chloroplast] + 0.0118793 prot_G01726 [chloroplast] + 0.0033811 prot_G01740 [chloroplast] + 0.0144323 prot_P56761 [chloroplast] + 0.00342562 prot_P56779 [chloroplast] + 0.00150243 prot_P56781 [chloroplast] + 0.0025454 prot_P56782 [chloroplast] + 0.00239724 prot_P56790 [chloroplast] + 0.00163125 prot_P60129 [chloroplast] + 0.00139477 prot_P61839 [chloroplast] + 0.00161446 prot_P62095 [chloroplast] + 0.00152104 prot_P62100 [chloroplast] + 0.00138054 prot_P62109 [chloroplast] + 0.00172321 prot_P62113 [chloroplast] => O2, oxygen [chloroplast] + 4 H+, proton [thylakoidLumen] + 2 Plastoquinol-9 [chloroplast] | several | 1.10.3.9 | ATTanz_1_CG10040 and ATTanz_1_CG10590 and ATTanz_1_CG11150 and ATTanz_1_CG11160 and ATTanz_1_1G15490 and ATTanz_1_1G42390 and ATTanz_1_1G59910 and ATTanz_1_1G70640 and ATTanz_1_2G14190 and ATTanz_1_2G29960 and ATTanz_1_3G30260 and ATTanz_1_4G14150 and ATTanz_1_5G66040 and AtCg00070 and AtCg00080 and AtCg00220 and AtCg00270 and AtCg00300 and AtCg00550 and AtCg00560 and AtCg00570 and AtCg00580 and AtCg00690 and AtCg00700 | -
photosystem II | 2 H2O, water [chloroplast] + 4 H+, proton [chloroplast] + 4 Photon [chloroplast] + 2 Plastoquinone-9 [chloroplast] + 0.00847227 prot_G00024 [chloroplast] + 0.00585607 prot_G00137 [chloroplast] + 0.00852701 prot_G00232 [chloroplast] + 0.0043989 prot_G00284 [chloroplast] + 0.00411388 prot_G00503 [chloroplast] + 0.00354605 prot_G00579 [chloroplast] + 0.00334461 prot_G00816 [chloroplast] + 0.00747528 prot_G01199 [chloroplast] + 0.0106338 prot_G01365 [chloroplast] + 0.0106965 prot_G01588 [chloroplast] + 0.0170967 prot_G01601 [chloroplast] + 0.0266649 prot_G01619 [chloroplast] + 0.0033811 prot_G01636 [chloroplast] + 0.0144323 prot_P56761 [chloroplast] + 0.00342562 prot_P56779 [chloroplast] + 0.00150243 prot_P56781 [chloroplast] + 0.0025454 prot_P56782 [chloroplast] + 0.00239724 prot_P56790 [chloroplast] + 0.00163125 prot_P60129 [chloroplast] + 0.00139477 prot_P61839 [chloroplast] + 0.00161446 prot_P62095 [chloroplast] + 0.00152104 prot_P62100 [chloroplast] + 0.00138054 prot_P62109 [chloroplast] + 0.00172321 prot_P62113 [chloroplast] => O2, oxygen [chloroplast] + 4 H+, proton [thylakoidLumen] + 2 Plastoquinol-9 [chloroplast] | several | 1.10.3.9 | ATTanz_1_CG10360 and ATTanz_1_CG10500 and ATTanz_1_CG11030 and ATTanz_1_CG11040 and ATTanz_1_1G15490 and ATTanz_1_1G42390 and ATTanz_1_1G59910 and ATTanz_1_1G70640 and ATTanz_1_2G14190 and ATTanz_1_2G29960 and ATTanz_1_3G30260 and ATTanz_1_4G14150 and ATTanz_1_5G66040 and AtCg00070 and AtCg00080 and AtCg00220 and AtCg00270 and AtCg00300 and AtCg00550 and AtCg00560 and AtCg00570 and AtCg00580 and AtCg00690 and AtCg00700 | -
photosystem II | 2 H2O, water [chloroplast] + 4 H+, proton [chloroplast] + 4 Photon [chloroplast] + 2 Plastoquinone-9 [chloroplast] + 0.00847227 prot_G00024 [chloroplast] + 0.00585607 prot_G00137 [chloroplast] + 0.00852701 prot_G00232 [chloroplast] + 0.0043989 prot_G00284 [chloroplast] + 0.00411388 prot_G00503 [chloroplast] + 0.00354605 prot_G00579 [chloroplast] + 0.00334461 prot_G00816 [chloroplast] + 0.00747528 prot_G01199 [chloroplast] + 0.0106338 prot_G01365 [chloroplast] + 0.0033811 prot_G01568 [chloroplast] + 0.0118793 prot_G01589 [chloroplast] + 0.0266649 prot_G01698 [chloroplast] + 0.0170967 prot_G01717 [chloroplast] + 0.0144323 prot_P56761 [chloroplast] + 0.00342562 prot_P56779 [chloroplast] + 0.00150243 prot_P56781 [chloroplast] + 0.0025454 prot_P56782 [chloroplast] + 0.00239724 prot_P56790 [chloroplast] + 0.00163125 prot_P60129 [chloroplast] + 0.00139477 prot_P61839 [chloroplast] + 0.00161446 prot_P62095 [chloroplast] + 0.00152104 prot_P62100 [chloroplast] + 0.00138054 prot_P62109 [chloroplast] + 0.00172321 prot_P62113 [chloroplast] => O2, oxygen [chloroplast] + 4 H+, proton [thylakoidLumen] + 2 Plastoquinol-9 [chloroplast] | several | 1.10.3.9 | ATTanz_1_CG10300 and ATTanz_1_CG10540 and ATTanz_1_CG10940 and ATTanz_1_CG11150 and ATTanz_1_1G15490 and ATTanz_1_1G42390 and ATTanz_1_1G59910 and ATTanz_1_1G70640 and ATTanz_1_2G14190 and ATTanz_1_2G29960 and ATTanz_1_3G30260 and ATTanz_1_4G14150 and ATTanz_1_5G66040 and AtCg00070 and AtCg00080 and AtCg00220 and AtCg00270 and AtCg00300 and AtCg00550 and AtCg00560 and AtCg00570 and AtCg00580 and AtCg00690 and AtCg00700 | -
photosystem II | 2 H2O, water [chloroplast] + 4 H+, proton [chloroplast] + 4 Photon [chloroplast] + 2 Plastoquinone-9 [chloroplast] + 0.00847227 prot_G00024 [chloroplast] + 0.00585607 prot_G00137 [chloroplast] + 0.00852701 prot_G00232 [chloroplast] + 0.0043989 prot_G00284 [chloroplast] + 0.00411388 prot_G00503 [chloroplast] + 0.00354605 prot_G00579 [chloroplast] + 0.00334461 prot_G00816 [chloroplast] + 0.00747528 prot_G01199 [chloroplast] + 0.0106338 prot_G01365 [chloroplast] + 0.0118793 prot_G01589 [chloroplast] + 0.0170967 prot_G01639 [chloroplast] + 0.0266649 prot_G01698 [chloroplast] + 0.0033811 prot_G01740 [chloroplast] + 0.0144323 prot_P56761 [chloroplast] + 0.00342562 prot_P56779 [chloroplast] + 0.00150243 prot_P56781 [chloroplast] + 0.0025454 prot_P56782 [chloroplast] + 0.00239724 prot_P56790 [chloroplast] + 0.00163125 prot_P60129 [chloroplast] + 0.00139477 prot_P61839 [chloroplast] + 0.00161446 prot_P62095 [chloroplast] + 0.00152104 prot_P62100 [chloroplast] + 0.00138054 prot_P62109 [chloroplast] + 0.00172321 prot_P62113 [chloroplast] => O2, oxygen [chloroplast] + 4 H+, proton [thylakoidLumen] + 2 Plastoquinol-9 [chloroplast] | several | 1.10.3.9 | ATTanz_1_CG10300 and ATTanz_1_CG10540 and ATTanz_1_CG10930 and ATTanz_1_CG11160 and ATTanz_1_1G15490 and ATTanz_1_1G42390 and ATTanz_1_1G59910 and ATTanz_1_1G70640 and ATTanz_1_2G14190 and ATTanz_1_2G29960 and ATTanz_1_3G30260 and ATTanz_1_4G14150 and ATTanz_1_5G66040 and AtCg00070 and AtCg00080 and AtCg00220 and AtCg00270 and AtCg00300 and AtCg00550 and AtCg00560 and AtCg00570 and AtCg00580 and AtCg00690 and AtCg00700 | -
photosystem II | 2 H2O, water [chloroplast] + 4 H+, proton [chloroplast] + 4 Photon [chloroplast] + 2 Plastoquinone-9 [chloroplast] + 0.00847227 prot_G00024 [chloroplast] + 0.00585607 prot_G00137 [chloroplast] + 0.00852701 prot_G00232 [chloroplast] + 0.0043989 prot_G00284 [chloroplast] + 0.00411388 prot_G00503 [chloroplast] + 0.00354605 prot_G00579 [chloroplast] + 0.00334461 prot_G00816 [chloroplast] + 0.00747528 prot_G01199 [chloroplast] + 0.0106338 prot_G01365 [chloroplast] + 0.0162694 prot_G01576 [chloroplast] + 0.0118793 prot_G01589 [chloroplast] + 0.0266649 prot_G01698 [chloroplast] + 0.0033811 prot_G01765 [chloroplast] + 0.0144323 prot_P56761 [chloroplast] + 0.00342562 prot_P56779 [chloroplast] + 0.00150243 prot_P56781 [chloroplast] + 0.0025454 prot_P56782 [chloroplast] + 0.00239724 prot_P56790 [chloroplast] + 0.00163125 prot_P60129 [chloroplast] + 0.00139477 prot_P61839 [chloroplast] + 0.00161446 prot_P62095 [chloroplast] + 0.00152104 prot_P62100 [chloroplast] + 0.00138054 prot_P62109 [chloroplast] + 0.00172321 prot_P62113 [chloroplast] => O2, oxygen [chloroplast] + 4 H+, proton [thylakoidLumen] + 2 Plastoquinol-9 [chloroplast] | several | 1.10.3.9 | ATTanz_1_CG10300 and ATTanz_1_CG10540 and ATTanz_1_CG10730 and ATTanz_1_CG11360 and ATTanz_1_1G15490 and ATTanz_1_1G42390 and ATTanz_1_1G59910 and ATTanz_1_1G70640 and ATTanz_1_2G14190 and ATTanz_1_2G29960 and ATTanz_1_3G30260 and ATTanz_1_4G14150 and ATTanz_1_5G66040 and AtCg00070 and AtCg00080 and AtCg00220 and AtCg00270 and AtCg00300 and AtCg00550 and AtCg00560 and AtCg00570 and AtCg00580 and AtCg00690 and AtCg00700 | -
photosystem II | 2 H2O, water [chloroplast] + 4 H+, proton [chloroplast] + 4 Photon [chloroplast] + 2 Plastoquinone-9 [chloroplast] + 0.00847227 prot_G00024 [chloroplast] + 0.00585607 prot_G00137 [chloroplast] + 0.00852701 prot_G00232 [chloroplast] + 0.0043989 prot_G00284 [chloroplast] + 0.00411388 prot_G00503 [chloroplast] + 0.00354605 prot_G00579 [chloroplast] + 0.00334461 prot_G00816 [chloroplast] + 0.00747528 prot_G01199 [chloroplast] + 0.0106338 prot_G01365 [chloroplast] + 0.0118793 prot_G01706 [chloroplast] + 0.0170967 prot_G01717 [chloroplast] + 0.0033811 prot_G01740 [chloroplast] + 0.014829 prot_G01779 [chloroplast] + 0.0144323 prot_P56761 [chloroplast] + 0.00342562 prot_P56779 [chloroplast] + 0.00150243 prot_P56781 [chloroplast] + 0.0025454 prot_P56782 [chloroplast] + 0.00239724 prot_P56790 [chloroplast] + 0.00163125 prot_P60129 [chloroplast] + 0.00139477 prot_P61839 [chloroplast] + 0.00161446 prot_P62095 [chloroplast] + 0.00152104 prot_P62100 [chloroplast] + 0.00138054 prot_P62109 [chloroplast] + 0.00172321 prot_P62113 [chloroplast] => O2, oxygen [chloroplast] + 4 H+, proton [thylakoidLumen] + 2 Plastoquinol-9 [chloroplast] | several | 1.10.3.9 | ATTanz_1_CG10190 and ATTanz_1_CG10430 and ATTanz_1_CG11150 and ATTanz_1_CG11160 and ATTanz_1_1G15490 and ATTanz_1_1G42390 and ATTanz_1_1G59910 and ATTanz_1_1G70640 and ATTanz_1_2G14190 and ATTanz_1_2G29960 and ATTanz_1_3G30260 and ATTanz_1_4G14150 and ATTanz_1_5G66040 and AtCg00070 and AtCg00080 and AtCg00220 and AtCg00270 and AtCg00300 and AtCg00550 and AtCg00560 and AtCg00570 and AtCg00580 and AtCg00690 and AtCg00700 | -
photosystem II | 2 H2O, water [chloroplast] + 4 H+, proton [chloroplast] + 4 Photon [chloroplast] + 2 Plastoquinone-9 [chloroplast] + 0.00847227 prot_G00024 [chloroplast] + 0.00585607 prot_G00137 [chloroplast] + 0.00852701 prot_G00232 [chloroplast] + 0.0043989 prot_G00284 [chloroplast] + 0.00411388 prot_G00503 [chloroplast] + 0.00354605 prot_G00579 [chloroplast] + 0.00334461 prot_G00816 [chloroplast] + 0.00747528 prot_G01199 [chloroplast] + 0.0106338 prot_G01365 [chloroplast] + 0.0118793 prot_G01575 [chloroplast] + 0.0033811 prot_G01636 [chloroplast] + 0.0167511 prot_G01767 [chloroplast] + 0.014829 prot_G01779 [chloroplast] + 0.0144323 prot_P56761 [chloroplast] + 0.00342562 prot_P56779 [chloroplast] + 0.00150243 prot_P56781 [chloroplast] + 0.0025454 prot_P56782 [chloroplast] + 0.00239724 prot_P56790 [chloroplast] + 0.00163125 prot_P60129 [chloroplast] + 0.00139477 prot_P61839 [chloroplast] + 0.00161446 prot_P62095 [chloroplast] + 0.00152104 prot_P62100 [chloroplast] + 0.00138054 prot_P62109 [chloroplast] + 0.00172321 prot_P62113 [chloroplast] => O2, oxygen [chloroplast] + 4 H+, proton [thylakoidLumen] + 2 Plastoquinol-9 [chloroplast] | several | 1.10.3.9 | ATTanz_1_CG10110 and ATTanz_1_CG10430 and ATTanz_1_CG11040 and ATTanz_1_CG11350 and ATTanz_1_1G15490 and ATTanz_1_1G42390 and ATTanz_1_1G59910 and ATTanz_1_1G70640 and ATTanz_1_2G14190 and ATTanz_1_2G29960 and ATTanz_1_3G30260 and ATTanz_1_4G14150 and ATTanz_1_5G66040 and AtCg00070 and AtCg00080 and AtCg00220 and AtCg00270 and AtCg00300 and AtCg00550 and AtCg00560 and AtCg00570 and AtCg00580 and AtCg00690 and AtCg00700 | -
photosystem II | 2 H2O, water [chloroplast] + 4 H+, proton [chloroplast] + 4 Photon [chloroplast] + 2 Plastoquinone-9 [chloroplast] + 0.00847227 prot_G00024 [chloroplast] + 0.00585607 prot_G00137 [chloroplast] + 0.00852701 prot_G00232 [chloroplast] + 0.0043989 prot_G00284 [chloroplast] + 0.00411388 prot_G00503 [chloroplast] + 0.00354605 prot_G00579 [chloroplast] + 0.00334461 prot_G00816 [chloroplast] + 0.00747528 prot_G01199 [chloroplast] + 0.0106338 prot_G01365 [chloroplast] + 0.0118793 prot_G01575 [chloroplast] + 0.0170967 prot_G01601 [chloroplast] + 0.0033811 prot_G01765 [chloroplast] + 0.014829 prot_G01779 [chloroplast] + 0.0144323 prot_P56761 [chloroplast] + 0.00342562 prot_P56779 [chloroplast] + 0.00150243 prot_P56781 [chloroplast] + 0.0025454 prot_P56782 [chloroplast] + 0.00239724 prot_P56790 [chloroplast] + 0.00163125 prot_P60129 [chloroplast] + 0.00139477 prot_P61839 [chloroplast] + 0.00161446 prot_P62095 [chloroplast] + 0.00152104 prot_P62100 [chloroplast] + 0.00138054 prot_P62109 [chloroplast] + 0.00172321 prot_P62113 [chloroplast] => O2, oxygen [chloroplast] + 4 H+, proton [thylakoidLumen] + 2 Plastoquinol-9 [chloroplast] | several | 1.10.3.9 | ATTanz_1_CG10110 and ATTanz_1_CG10430 and ATTanz_1_CG11030 and ATTanz_1_CG11360 and ATTanz_1_1G15490 and ATTanz_1_1G42390 and ATTanz_1_1G59910 and ATTanz_1_1G70640 and ATTanz_1_2G14190 and ATTanz_1_2G29960 and ATTanz_1_3G30260 and ATTanz_1_4G14150 and ATTanz_1_5G66040 and AtCg00070 and AtCg00080 and AtCg00220 and AtCg00270 and AtCg00300 and AtCg00550 and AtCg00560 and AtCg00570 and AtCg00580 and AtCg00690 and AtCg00700 | -
photosystem II | 2 H2O, water [chloroplast] + 4 H+, proton [chloroplast] + 4 Photon [chloroplast] + 2 Plastoquinone-9 [chloroplast] + 0.00847227 prot_G00024 [chloroplast] + 0.00585607 prot_G00137 [chloroplast] + 0.00852701 prot_G00232 [chloroplast] + 0.0043989 prot_G00284 [chloroplast] + 0.00411388 prot_G00503 [chloroplast] + 0.00354605 prot_G00579 [chloroplast] + 0.00334461 prot_G00816 [chloroplast] + 0.00721216 prot_G01079 [chloroplast] + 0.0106338 prot_G01365 [chloroplast] + 0.0118793 prot_G01589 [chloroplast] + 0.0266649 prot_G01619 [chloroplast] + 0.0033811 prot_G01684 [chloroplast] + 0.0170967 prot_G01731 [chloroplast] + 0.0144323 prot_P56761 [chloroplast] + 0.00342562 prot_P56779 [chloroplast] + 0.00150243 prot_P56781 [chloroplast] + 0.0025454 prot_P56782 [chloroplast] + 0.00239724 prot_P56790 [chloroplast] + 0.00163125 prot_P60129 [chloroplast] + 0.00139477 prot_P61839 [chloroplast] + 0.00161446 prot_P62095 [chloroplast] + 0.00152104 prot_P62100 [chloroplast] + 0.00138054 prot_P62109 [chloroplast] + 0.00172321 prot_P62113 [chloroplast] => O2, oxygen [chloroplast] + 4 H+, proton [thylakoidLumen] + 2 Plastoquinol-9 [chloroplast] | several | 1.10.3.9 | ATTanz_1_CG10300 and ATTanz_1_CG10500 and ATTanz_1_CG11450 and ATTanz_1_CG11570 and ATTanz_1_1G15490 and ATTanz_1_1G42390 and ATTanz_1_1G59910 and ATTanz_1_1G70640 and ATTanz_1_2G14190 and ATTanz_1_2G29960 and ATTanz_1_3G30260 and ATTanz_1_4G28350 and ATTanz_1_5G66040 and AtCg00070 and AtCg00080 and AtCg00220 and AtCg00270 and AtCg00300 and AtCg00550 and AtCg00560 and AtCg00570 and AtCg00580 and AtCg00690 and AtCg00700 | -
photosystem II | 2 H2O, water [chloroplast] + 4 H+, proton [chloroplast] + 4 Photon [chloroplast] + 2 Plastoquinone-9 [chloroplast] + 0.00847227 prot_G00024 [chloroplast] + 0.00585607 prot_G00137 [chloroplast] + 0.00852701 prot_G00232 [chloroplast] + 0.0043989 prot_G00284 [chloroplast] + 0.00411388 prot_G00503 [chloroplast] + 0.00354605 prot_G00579 [chloroplast] + 0.00334461 prot_G00816 [chloroplast] + 0.00747528 prot_G01199 [chloroplast] + 0.0106338 prot_G01365 [chloroplast] + 0.0033811 prot_G01568 [chloroplast] + 0.0118793 prot_G01575 [chloroplast] + 0.0170967 prot_G01731 [chloroplast] + 0.014829 prot_G01779 [chloroplast] + 0.0144323 prot_P56761 [chloroplast] + 0.00342562 prot_P56779 [chloroplast] + 0.00150243 prot_P56781 [chloroplast] + 0.0025454 prot_P56782 [chloroplast] + 0.00239724 prot_P56790 [chloroplast] + 0.00163125 prot_P60129 [chloroplast] + 0.00139477 prot_P61839 [chloroplast] + 0.00161446 prot_P62095 [chloroplast] + 0.00152104 prot_P62100 [chloroplast] + 0.00138054 prot_P62109 [chloroplast] + 0.00172321 prot_P62113 [chloroplast] => O2, oxygen [chloroplast] + 4 H+, proton [thylakoidLumen] + 2 Plastoquinol-9 [chloroplast] | several | 1.10.3.9 | ATTanz_1_CG10110 and ATTanz_1_CG10430 and ATTanz_1_CG10940 and ATTanz_1_CG11450 and ATTanz_1_1G15490 and ATTanz_1_1G42390 and ATTanz_1_1G59910 and ATTanz_1_1G70640 and ATTanz_1_2G14190 and ATTanz_1_2G29960 and ATTanz_1_3G30260 and ATTanz_1_4G14150 and ATTanz_1_5G66040 and AtCg00070 and AtCg00080 and AtCg00220 and AtCg00270 and AtCg00300 and AtCg00550 and AtCg00560 and AtCg00570 and AtCg00580 and AtCg00690 and AtCg00700 | -
photosystem II | 2 H2O, water [chloroplast] + 4 H+, proton [chloroplast] + 4 Photon [chloroplast] + 2 Plastoquinone-9 [chloroplast] + 0.00847227 prot_G00024 [chloroplast] + 0.00585607 prot_G00137 [chloroplast] + 0.00852701 prot_G00232 [chloroplast] + 0.0043989 prot_G00284 [chloroplast] + 0.00411388 prot_G00503 [chloroplast] + 0.00354605 prot_G00579 [chloroplast] + 0.00334461 prot_G00816 [chloroplast] + 0.00747528 prot_G01199 [chloroplast] + 0.0106338 prot_G01365 [chloroplast] + 0.0118793 prot_G01575 [chloroplast] + 0.0170967 prot_G01639 [chloroplast] + 0.0033811 prot_G01722 [chloroplast] + 0.014829 prot_G01779 [chloroplast] + 0.0144323 prot_P56761 [chloroplast] + 0.00342562 prot_P56779 [chloroplast] + 0.00150243 prot_P56781 [chloroplast] + 0.0025454 prot_P56782 [chloroplast] + 0.00239724 prot_P56790 [chloroplast] + 0.00163125 prot_P60129 [chloroplast] + 0.00139477 prot_P61839 [chloroplast] + 0.00161446 prot_P62095 [chloroplast] + 0.00152104 prot_P62100 [chloroplast] + 0.00138054 prot_P62109 [chloroplast] + 0.00172321 prot_P62113 [chloroplast] => O2, oxygen [chloroplast] + 4 H+, proton [thylakoidLumen] + 2 Plastoquinol-9 [chloroplast] | several | 1.10.3.9 | ATTanz_1_CG10110 and ATTanz_1_CG10430 and ATTanz_1_CG10930 and ATTanz_1_CG11460 and ATTanz_1_1G15490 and ATTanz_1_1G42390 and ATTanz_1_1G59910 and ATTanz_1_1G70640 and ATTanz_1_2G14190 and ATTanz_1_2G29960 and ATTanz_1_3G30260 and ATTanz_1_4G14150 and ATTanz_1_5G66040 and AtCg00070 and AtCg00080 and AtCg00220 and AtCg00270 and AtCg00300 and AtCg00550 and AtCg00560 and AtCg00570 and AtCg00580 and AtCg00690 and AtCg00700 | -
photosystem II | 2 H2O, water [chloroplast] + 4 H+, proton [chloroplast] + 4 Photon [chloroplast] + 2 Plastoquinone-9 [chloroplast] + 0.00847227 prot_G00024 [chloroplast] + 0.00585607 prot_G00137 [chloroplast] + 0.00852701 prot_G00232 [chloroplast] + 0.0043989 prot_G00284 [chloroplast] + 0.00411388 prot_G00503 [chloroplast] + 0.00354605 prot_G00579 [chloroplast] + 0.00334461 prot_G00816 [chloroplast] + 0.00747528 prot_G01199 [chloroplast] + 0.0106338 prot_G01365 [chloroplast] + 0.0162694 prot_G01576 [chloroplast] + 0.0033811 prot_G01684 [chloroplast] + 0.0266649 prot_G01696 [chloroplast] + 0.0118793 prot_G01726 [chloroplast] + 0.0144323 prot_P56761 [chloroplast] + 0.00342562 prot_P56779 [chloroplast] + 0.00150243 prot_P56781 [chloroplast] + 0.0025454 prot_P56782 [chloroplast] + 0.00239724 prot_P56790 [chloroplast] + 0.00163125 prot_P60129 [chloroplast] + 0.00139477 prot_P61839 [chloroplast] + 0.00161446 prot_P62095 [chloroplast] + 0.00152104 prot_P62100 [chloroplast] + 0.00138054 prot_P62109 [chloroplast] + 0.00172321 prot_P62113 [chloroplast] => O2, oxygen [chloroplast] + 4 H+, proton [thylakoidLumen] + 2 Plastoquinol-9 [chloroplast] | several | 1.10.3.9 | ATTanz_1_CG10040 and ATTanz_1_CG10590 and ATTanz_1_CG10730 and ATTanz_1_CG11570 and ATTanz_1_1G15490 and ATTanz_1_1G42390 and ATTanz_1_1G59910 and ATTanz_1_1G70640 and ATTanz_1_2G14190 and ATTanz_1_2G29960 and ATTanz_1_3G30260 and ATTanz_1_4G14150 and ATTanz_1_5G66040 and AtCg00070 and AtCg00080 and AtCg00220 and AtCg00270 and AtCg00300 and AtCg00550 and AtCg00560 and AtCg00570 and AtCg00580 and AtCg00690 and AtCg00700 | -
photosystem II | 2 H2O, water [chloroplast] + 4 H+, proton [chloroplast] + 4 Photon [chloroplast] + 2 Plastoquinone-9 [chloroplast] + 0.00847227 prot_G00024 [chloroplast] + 0.00585607 prot_G00137 [chloroplast] + 0.00852701 prot_G00232 [chloroplast] + 0.0043989 prot_G00284 [chloroplast] + 0.00411388 prot_G00503 [chloroplast] + 0.00354605 prot_G00579 [chloroplast] + 0.00334461 prot_G00816 [chloroplast] + 0.00747528 prot_G01199 [chloroplast] + 0.0106338 prot_G01365 [chloroplast] + 0.0266649 prot_G01619 [chloroplast] + 0.0033811 prot_G01636 [chloroplast] + 0.0118793 prot_G01726 [chloroplast] + 0.0167511 prot_G01767 [chloroplast] + 0.0144323 prot_P56761 [chloroplast] + 0.00342562 prot_P56779 [chloroplast] + 0.00150243 prot_P56781 [chloroplast] + 0.0025454 prot_P56782 [chloroplast] + 0.00239724 prot_P56790 [chloroplast] + 0.00163125 prot_P60129 [chloroplast] + 0.00139477 prot_P61839 [chloroplast] + 0.00161446 prot_P62095 [chloroplast] + 0.00152104 prot_P62100 [chloroplast] + 0.00138054 prot_P62109 [chloroplast] + 0.00172321 prot_P62113 [chloroplast] => O2, oxygen [chloroplast] + 4 H+, proton [thylakoidLumen] + 2 Plastoquinol-9 [chloroplast] | several | 1.10.3.9 | ATTanz_1_CG10040 and ATTanz_1_CG10500 and ATTanz_1_CG11040 and ATTanz_1_CG11350 and ATTanz_1_1G15490 and ATTanz_1_1G42390 and ATTanz_1_1G59910 and ATTanz_1_1G70640 and ATTanz_1_2G14190 and ATTanz_1_2G29960 and ATTanz_1_3G30260 and ATTanz_1_4G14150 and ATTanz_1_5G66040 and AtCg00070 and AtCg00080 and AtCg00220 and AtCg00270 and AtCg00300 and AtCg00550 and AtCg00560 and AtCg00570 and AtCg00580 and AtCg00690 and AtCg00700 | -

Subsystem: Lightreactions